One subsystem of AGORA2 Salmonella enterica subsp enterica serovar Typhimurium str ST1660 06, a genome-scale metabolic model of Salmonella enterica subsp enterica serovar Typhimurium str ST1660 06, version 2.01: 36 reactions and 39 genes.

1. acyl-CoA dehydrogenase (Isobutiryl-CoA), EC 1.3.8.1
   2 isobutyryl-CoA(4-) + O2 → 2 2-Methylprop-2-enoyl-CoA + 2 H2O  (cytosol)
   Genes: AX02_RS05435

2. 2-Methylpropanoyl-coa[c]:(acceptor) 2,3-oxidoreductase, EC 1.3.8.1, 1.3.8.7, 1.3.99.12
   FAD + isobutyryl-CoA(4-) ⇌ 2-Methylprop-2-enoyl-CoA + FADH2  (cytosol)
   Genes: AX02_RS08330

3. (2S)-alpha-Leucine 2,3-aminomutase
   L-leucine ⇌ (3R)-beta-Leucine  (cytosol)
   Genes: WP_000367601.1 or AX02_RS16320

4. dihydroxy-acid dehydratase (2,3-dihydroxy-3-methylbutanoate), EC 4.2.1.9
   (R)-2,3-Dihydroxy-3-methylbutanoate → 3-methyl-2-oxobutanoate + H2O  (cytosol)
   Genes: 1141101.3.3991.peg

5. 3-methyl-2-oxobutanoate synthase, EC 2.3.3.13, 4.1.3.12
   3-Carboxy-3-hydroxy-4-methylpentanoate + CoA + H+ ⇌ 3-methyl-2-oxobutanoate + Acetyl-CoA + H2O  (cytosol)
   Genes: 1141101.3.4810.peg

6. Valine Transaminase, EC 2.6.1.42, 2.6.1.6
   2-Oxoglutarate + L-valine ⇌ 3-methyl-2-oxobutanoate + L-glutamate  (cytosol)
   Genes: 1141101.3.3990_18.peg

7. Valine-pyruvate aminotransferase, reversible, EC 2.6.1.66
   Pyruvate + L-valine ⇌ 3-methyl-2-oxobutanoate + L-alanine  (cytosol)
   Genes: 1141101.3.3678.peg

8. Isoleucine Transaminase, EC 2.6.1.42
   2-Oxoglutarate + L-isoleucine ⇌ 3-methyl-2-oxopentanoate + L-glutamate  (cytosol)
   Genes: 1141101.3.3990_18.peg

9. 2-oxoisovalerate dehydrogenase (acylating; 3-methyl-2-oxopentanoate), EC 1.2.1.25
   3-methyl-2-oxopentanoate + CoA + NAD+ → 2-methylbutanoyl-CoA(4-) + CO2 + NADH  (cytosol)

10. (S)-2-methylbutanoyl-coa[c]:acceptor 2,3-oxidoreductase, EC 1.3.8.1, 1.3.8.7, 1.3.99.12
   2-methylbutanoyl-CoA(4-) + FAD ⇌ 2-methylcrotonoyl-CoA(4-) + FADH2  (cytosol)
   Genes: AX02_RS08330

11. (S)-2-methylbutanoyl-CoA:oxygen 2,3-oxidoreductase, EC 1.3.8.1
   2 2-methylbutanoyl-CoA(4-) + O2 → 2 2-methylcrotonoyl-CoA(4-) + 2 H2O  (cytosol)
   Genes: AX02_RS05435

12. Leucine Transaminase, EC 2.6.1.42, 2.6.1.6, 2.6.1.67
   2-Oxoglutarate + L-leucine ⇌ 4-methyl-2-oxopentanoate + L-glutamate  (cytosol)
   Genes: 1141101.3.3990_18.peg

13. 2-oxoisovalerate dehydrogenase (acylating; 4-methyl-2-oxopentaoate), EC 1.2.1.25
   4-methyl-2-oxopentanoate + CoA + NAD+ ⇌ CO2 + Isovaleryl-CoA + NADH  (cytosol)

14. 3 hydroxyisobutyrate dehydrogenase, EC 1.1.1.31
   3-hydroxy-2-methylpropanoate + NAD+ → 2-methyl-3-oxopropanoate + H+ + NADH  (cytosol)
   Genes: WP_000206958.1 or (AX02_RS00540 or AX02_RS16725) or WP_000206958.1

15. methylmalonate-semialdehyde dehydrogenase, EC 1.2.1.27
   2-methyl-3-oxopropanoate + CoA + NAD+ → CO2 + NADH + Propanoyl-CoA  (cytosol)
   Genes: AX02_RS02830

16. (2R,3S)-3-methylmalate:NAD+ oxidoreductase
   D-erythro-3-Methylmalate + NAD+ → 2-Oxobutanoate + CO2 + NADH  (cytosol)
   Genes: 1141101.3.4809.peg

17. (S)-2-Aceto-2-hydroxybutanoate pyruvate-lyase (carboxylating), EC 2.2.1.6
   2-Oxobutanoate + Hydroxy ethyl Thiamin diphosphate ⇌ (S)-2-Aceto-2-hydroxybutanoate + Thiamine diphosphate  (cytosol)
   Genes: 1141101.3.3890_7.peg or 1141101.3.3891_6.peg or 1141101.3.3988_6.peg or 1141101.3.3989_7.peg or 1141101.3.4812_6.peg or 1141101.3.4813_7.peg

18. (S)-2-Aceto-2-hydroxybutanoate isomerase, EC 1.1.1.86, 5.4.99.3
   (S)-2-Aceto-2-hydroxybutanoate ⇌ (R)-3-Hydroxy-3-methyl-2-oxopentanoate  (cytosol)
   Genes: (AX02_RS00165 or WP_000024948.1) or (WP_000024948.1 or AX02_RS00165)

19. (R)-2,3-Dihydroxy-3-methylpentanoate:NADP+ oxidoreductase, EC 1.1.1.86
   (R)-2,3-Dihydroxy-3-methylpentanoate + NADP+ ⇌ (R)-3-Hydroxy-3-methyl-2-oxopentanoate + H+ + NADPH  (cytosol)
   Genes: (WP_000024948.1 or AX02_RS00165) or (WP_000024948.1 or AX02_RS00165)

20. ketol-acid reductoisomerase (2-Acetolactate), EC 1.1.1.86
   (S)-2-Aceto-2-hydroxybutanoate + H+ + NADPH ⇌ (R)-2,3-Dihydroxy-3-methylpentanoate + NADP+  (cytosol)
   Genes: 1141101.3.3996.peg

21. Dihydroxy-acid dehydratase (2,3-dihydroxy-3-methylpentanoate), EC 4.2.1.9
   (R)-2,3-Dihydroxy-3-methylpentanoate → 3-methyl-2-oxopentanoate + H2O  (cytosol)
   Genes: 1141101.3.3991.peg

22. pyruvatethiamin diphosphate acetaldehydetransferase, EC 2.2.1.6
   H+ + Pyruvate + Thiamine diphosphate → CO2 + Hydroxy ethyl Thiamin diphosphate  (cytosol)
   Genes: AX02_RS16825 or ((AX02_RS00130 or AX02_RS04385 or AX02_RS24305 or WP_001563086.1) and (AX02_RS24310 or AX02_RS04380 or AX02_RS00125)) or AX02_RS04575 or WP_000168439.1 or AX02_RS16825

23. 2-Acetolactate pyruvate-lyase (carboxylating), EC 2.2.1.6
   (S)-2-Acetolactate + Thiamine diphosphate ⇌ Hydroxy ethyl Thiamin diphosphate + Pyruvate  (cytosol)
   Genes: 1141101.3.3890_7.peg or 1141101.3.3891_6.peg or 1141101.3.3988_6.peg or 1141101.3.3989_7.peg or 1141101.3.4812_6.peg or 1141101.3.4813_7.peg

24. acetolactate synthase, EC 2.2.1.6
   H+ + 2 Pyruvate → (S)-2-Acetolactate + CO2  (cytosol)
   Genes: WP_000168439.1

25. (S)-2-Acetolactate isomerase, EC 5.4.99.3, 1.1.1.86
   (S)-2-Acetolactate ⇌ 2-Oxo-3-hydroxyisovalerate  (cytosol)
   Genes: 1141101.3.3996.peg

26. ketol-acid reductoisomerase (2,3-dihydroxy-3-methylbutanoate), EC 1.1.1.86
   (R)-2,3-Dihydroxy-3-methylbutanoate + NADP+ ⇌ 2-Oxo-3-hydroxyisovalerate + H+ + NADPH  (cytosol)
   Genes: 1141101.3.3996.peg

27. ketol-acid reductoisomerase (2,3-dihydroxy-3-methylbutanoate), EC 1.1.1.86
   (R)-2,3-Dihydroxy-3-methylbutanoate + NADP+ ⇌ (S)-2-Acetolactate + H+ + NADPH  (cytosol)
   Genes: 1141101.3.3996.peg

28. Lipoamide synthase, EC 1.2.4.1
   S-Acetyldihydrolipoamide + Thiamine diphosphate → Hydroxy ethyl Thiamin diphosphate + lipoamide  (cytosol)
   Genes: AX02_RS04575

29. 3-isopropylmalate dehydrogenase (EC 1.1.1.85)
   3-Carboxy-2-hydroxy-4-methylpentanoate + NAD+ ⇌ 3-Carboxy-4-methyl-2-oxopentanoate + H+ + NADH  (cytosol)
   Genes: 1141101.3.4809.peg

30. 2-Oxo-4-methyl-3-carboxypentanoate decarboxylation, EC 1.1.1.85
   3-Carboxy-4-methyl-2-oxopentanoate + H+ → 4-methyl-2-oxopentanoate + CO2  (cytosol)

31. 3-isopropylmalate dehydratase, EC 4.2.1.33
   3-Carboxy-2-hydroxy-4-methylpentanoate ⇌ 2-Isopropylmaleate + H2O  (cytosol)
   Genes: 1141101.3.144_15.peg or 1141101.3.145_16.peg or 1141101.3.4807_16.peg or 1141101.3.4808_15.peg

32. 2-isopropylmalate hydratase, EC 4.2.1.33
   2-Isopropylmaleate + H2O ⇌ 3-Carboxy-3-hydroxy-4-methylpentanoate  (cytosol)
   Genes: 1141101.3.144_15.peg or 1141101.3.145_16.peg or 1141101.3.4807_16.peg or 1141101.3.4808_15.peg

33. 2-Methylacetyl-CoA thiolase, EC 2.3.1.16
   2-methylacetoacetyl-CoA(4-) + CoA → Acetyl-CoA + Propanoyl-CoA  (cytosol)
   Genes: AX02_RS00535 or AX02_RS16730

34. (2R,3S)-2-methylmalyl-CoA hydro-lyase (2-methylfumaryl-CoA-forming)
   L-erythro-3-Methylmalyl-CoA ⇌ H2O + H+ + Mesaconyl-CoA  (cytosol)
   Genes: AX02_RS16725 or AX02_RS00540

35. methylmalonate-semialdehyde dehydrogenase (propanol), EC 1.2.1.27
   CoA + NAD+ + Propanal → H+ + NADH + Propanoyl-CoA  (cytosol)
   Genes: AX02_RS14940

36. methylmalonate-semialdehyde dehydrogenase (malonic semialdehyde), EC 1.2.1.27
   CoA + 3-oxopropanoate + NAD+ → Acetyl-CoA + CO2 + NADH  (cytosol)
   Genes: AX02_RS02830

Genes: WP_000024948.1, AX02_RS00165, AX02_RS08330, 1141101.3.4810.peg, 1141101.3.3890_7.peg, 1141101.3.3891_6.peg, 1141101.3.3988_6.peg, 1141101.3.3989_7.peg, 1141101.3.4812_6.peg, 1141101.3.4813_7.peg, WP_000168439.1, AX02_RS16825, AX02_RS00130, AX02_RS04385, AX02_RS24305, WP_001563086.1, AX02_RS24310, AX02_RS04380, AX02_RS00125, AX02_RS04575, AX02_RS05435, 1141101.3.3996.peg, WP_000367601.1, AX02_RS16320, 1141101.3.3991.peg, WP_000206958.1, AX02_RS00540, AX02_RS16725, 1141101.3.3990_18.peg, 1141101.3.4809.peg, 1141101.3.144_15.peg, 1141101.3.145_16.peg, 1141101.3.4807_16.peg, 1141101.3.4808_15.peg, AX02_RS00535, AX02_RS16730, AX02_RS02830, AX02_RS14940, 1141101.3.3678.peg

Subsystem: Valine, leucine, and isoleucine metabolism